2,5-xylenol and 3,5-xylenol degradation in Phenylobacterium zucineum
Subsystem of Phenylobacterium-zucineum (paromita98/RECONSTRUCTION-OF-GENOME-SCALE-METABOLIC-MODEL), a genome-scale metabolic model of Phenylobacterium zucineum. It holds 13 reactions and 5 genes.

reaction | equation | compartment | EC | gene rule | PMID
rxn00958_c0: 4-Hydroxybenzaldehyde:NADP+ oxidoreductase | H2O + NADP + p-Hydroxybenzaldehyde <-> 2 H+ + NADPH + 4-Hydroxybenzoate | cytosol | 1.2.1.7 | NC_011144_1_1133395_1132082 | -
rxn01033_c0: benzaldehyde:NADP+ oxidoreductase | H2O + NADP + Benzaldehyde <-> 2 H+ + NADPH + Benzoate | cytosol | 1.2.1.7 | NC_011144_1_1133395_1132082 | -
rxn01597_c0: cyclohexanol:NAD+ oxidoreductase | H+ + NADH + Cyclohexanone <-> NAD + Hexalin | cytosol | 1.1.1.245 | NC_011144_1_3228188_3228952 | -
rxn01902_c0: Phenylethylalcohol:NAD+ oxidoreductase | NAD + 2-phenylethanol <-> H+ + NADH + alpha-Tolualdehyde | cytosol | 1.1.1.1 | - | -
rxn01919_c0: Gentisate:oxygen 1,2-oxidoreductase (decyclizing) | O2 + Gentisate -> H+ + Maleylpyruvate | cytosol | 1.13.11.4 | - | -
rxn02749_c0: (R)-2-Methylmalate hydro-lyase | D-Citramalate <-> H2O + Citraconate | cytosol | 4.2.1.35 | NC_011144_1_100031_98619 and NC_011144_1_97747_97103 | -
rxn02996_c0: 4-Hydroxyphenylethanol:NAD+ oxidoreductase | NAD + Tyrosol <-> H+ + NADH + 4-Hydroxyphenylacetaldehyde | cytosol | 1.1.1.1 | - | -
rxn03601_c0: p-Methylbenzaldehyde:NADP+ oxidoreductase | H2O + NADP + p-Tolualdehyde <-> 2 H+ + NADPH + Toluate | cytosol | 1.2.1.7 | NC_011144_1_1133395_1132082 or NC_011144_1_1841995_1843413 | -
rxn12782_c0: Benzaldehyde dehydrogenase | H2O + NAD + p-Tolualdehyde <-> 2 H+ + NADH + Toluate | cytosol | 1.2.1.7 | NC_011144_1_1133395_1132082 | -
rxn03934_c0: rxn03934 | H2O + NADP + o-Tolualdehyde <-> 2 H+ + NADPH + o-Toluate | cytosol | 1.2.1.7 | NC_011144_1_1133395_1132082 or NC_011144_1_1841995_1843413 | -
rxn03935_c0: rxn03935 | H2O + NADP + m-Tolualdehyde <-> 2 H+ + NADPH + m-toluate | cytosol | 1.2.1.7 | NC_011144_1_1133395_1132082 or NC_011144_1_1841995_1843413 | -
rxn12781_c0: Benzaldehyde dehydrogenase | H2O + NAD + m-Tolualdehyde <-> 2 H+ + NADH + m-toluate | cytosol | 1.2.1.7 | NC_011144_1_1133395_1132082 | -
rxn07481_c0: 3-hydroxybenzaldehyde:NADP+ oxidoreductase | H2O + NADP + 3-Hydroxybenzaldehyde <-> 2 H+ + NADPH + 3-Hydroxybenzoate | cytosol | 1.2.1.7 | NC_011144_1_1133395_1132082 | -

Genes: NC_011144_1_1133395_1132082, NC_011144_1_3228188_3228952, NC_011144_1_100031_98619, NC_011144_1_97747_97103, NC_011144_1_1841995_1843413